One subsystem of AGORA 1.03 Campylobacter fetus subsp. fetus 82-40, a genome-scale metabolic model of Campylobacter fetus subsp. fetus 82-40: 10 reactions and 10 genes.

reaction | equation | compartment | EC | gene rule | PMID
8-amino-7-oxononanoate synthase | L-alanine + proton + Pimeloyl-CoA <-> 8-Amino-7-oxononanoate + carbon dioxide + Coenzyme A | cytosol | 2.3.1.47 | g.1066.peg.1368 | -
adenosylmethionine-8-amino-7-oxononanoate transaminase | 8-Amino-7-oxononanoate + S-Adenosyl-L-methionine <-> S-Adenosyl-4-methylthio-2-oxobutanoate + 7,8-Diaminononanoate | cytosol | 2.6.1.62 | 360106.5.peg.494 | -
dethiobiotin synthase | ATP + carbon dioxide + 7,8-Diaminononanoate -> ADP + Dethiobiotin + 3 proton + hydrogenphosphate | cytosol | 6.3.3.3 | 360106.5.peg.82 | -
Biotin synthase | S-Adenosyl-L-methionine + Dethiobiotin + Sulfur -> Biotin + 5-Deoxyadenosine + proton + L-methionine | cytosol | 2.8.1.6 | 360106.5.peg.169 | -
8-amino-7-oxononanoate synthase (pimeloyl-ACP) | L-alanine + proton + Pimeloyl-ACP <-> 8-Amino-7-oxononanoate + acyl carrier protein + carbon dioxide | cytosol | 2.3.1.47 | 360106.5.peg.85 | -
Biotin sulfoxide reductase | d-biotin d-sulfoxide + proton + Nicotinamide adenine dinucleotide - reduced -> Biotin + Water + Nicotinamide adenine dinucleotide | cytosol | - | g.1066.peg.1271 | -
Biotin sulfoxide reductase | d-biotin d-sulfoxide + proton + Nicotinamide adenine dinucleotide phosphate - reduced -> Biotin + Water + Nicotinamide adenine dinucleotide phosphate | cytosol | 1.-.-.- | g.1066.peg.1271 | -
biotin-carboxyl-carrier-protein:carbon-dioxide ligase (ADP-forming) | Holocarboxylase (biotin covalent bound to Lys residue of apoC) + ATP + Bicarbonate -> ADP + Carboxybiotin-carboxyl-carrier protein + proton + hydrogenphosphate | cytosol | - | g.1066.peg.167 and unknown gene and g.1066.peg.987 and unknown gene | -
Enoyl-ACP-reductase (FabI) | Enoylpimeloyl-ACP methyl ester + proton + Nicotinamide adenine dinucleotide phosphate - reduced -> Nicotinamide adenine dinucleotide phosphate + Pimeloyl-ACP methyl ester | cytosol | - | 360106.5.peg.83 | -
Cleavage of ester from pimeloyl-ACP methyl ester (BioH) | Water + Pimeloyl-ACP methyl ester -> proton + methanol + Pimeloyl-ACP | cytosol | - | 360106.5.peg.84 | -

Genes: 360106.5.peg.494, g.1066.peg.1368, 360106.5.peg.85, g.1066.peg.1271, g.1066.peg.167, g.1066.peg.987, 360106.5.peg.169, 360106.5.peg.82, 360106.5.peg.83, 360106.5.peg.84

Subsystem: Biotin metabolism